One subsystem of Scybalousia_sp900543675_corn_gapFilled_adapted (ParkinsonLab/Chicken_microbiome), a genome-scale metabolic model of an organism or community that the file does not name: 3 reactions and 1 gene.
The model file names no subsystems; reactions are grouped by the subsystem or pathway that their identifiers have in BiGG, VMH, KEGG or MetaCyc, so a group may be only a fragment of its pathway.

reaction | equation | compartment | EC | gene rule | PMID
L-Aspartate-4-semialdehyde hydro-lyase (adding pyruvate and cyclizing) | Pyruvate + L-Aspartate4-semialdehyde → H2O + H+ + (2S,4S)-4-Hydroxy-2,3,4,5-tetrahydrodipicolinate | cytosol | 4.2.1.52 | - | -
2,3,4,5-Tetrahydrodipicolinate:NAD+ oxidoreductase | H+ + NADH + (2S,4S)-4-Hydroxy-2,3,4,5-tetrahydrodipicolinate → H2O + NAD + tetrahydrodipicolinate | cytosol | 1.17.1.8, 1.3.1.26 | k141_419_4447_5508 | -
2,3,4,5-Tetrahydrodipicolinate:NADP+ oxidoreductase | H+ + NADPH + (2S,4S)-4-Hydroxy-2,3,4,5-tetrahydrodipicolinate → H2O + NADP + tetrahydrodipicolinate | cytosol | 1.17.1.8, 1.3.1.26 | k141_419_4447_5508 | -

Subsystem: L-lysine biosynthesis I